Amino acids and related molecules in an organism or community that the file does not name
Subsystem of SRR9206387.asm1 (Gibbons-Lab/2021_microbiome_course_data), a genome-scale metabolic model of an organism or community that the file does not name. It holds 16 reactions and 12 genes.
The model file names no subsystems; reactions are grouped by the subsystem or pathway that their identifiers have in BiGG, VMH, KEGG or MetaCyc, so a group may be only a fragment of its pathway.

reaction | equation | compartment | EC | gene rule | PMID
Tetrahydrodipicolinate acetyltransferase | Acetyl-CoA + H2O + 2,3,4,5-Tetrahydrodipicolinate <-> N Acetyl L 2 amino 6 oxopimelate + CoA | cytosol | 2.3.1.-, 2.3.1.89 | k141_46_124 | -
Acetyl L L diaminopimelate aminotransferase | N Acetyl L 2 amino 6 oxopimelate + L-Glutamate -> N6 Acetyl LL 2 6 diaminopimelate + 2-Oxoglutarate | cytosol | - | k141_80_198 | -
N6 acetyl LL 2 6 diaminoheptanedioate amidohydrolase | N6 Acetyl LL 2 6 diaminopimelate + H2O <-> LL-2,6-Diaminoheptanedioate + Acetate | cytosol | - | - | -
Histidinol phosphate transaminase | L-Glutamate + 3-(Imidazol-4-yl)-2-oxopropyl phosphate <-> 2-Oxoglutarate + L-Histidinol phosphate | cytosol | 2.6.1.9 | k141_26_148 | -
Dihydroxy acid dehydratase  2 3 dihydroxy 3 methylpentanoate | (R)-2,3-Dihydroxy-3-methylpentanoate -> R 2 Oxo 3 methylpentanoate + H2O | cytosol | - | k141_72_312 | -
Isoleucine dehydrogenase | H2O + L-Isoleucine + NAD+ <-> R 2 Oxo 3 methylpentanoate + H+ + NADH + Ammonium | cytosol | 1.4.1.20, 1.4.1.9 | - | -
Imidazole glycerol 3 phosphate synthase | L-Glutamine + 5-[(5-phospho-1-deoxyribulos-1-ylamino)methylideneamino]-1-(5-phosphoribosyl)imidazole-4-carboxamide -> 5-Amino-1-(5-Phospho-D-ribosyl)imidazole-4-carboxamide + D-erythro-1-(Imidazol-4-yl)glycerol 3-phosphate + L-Glutamate + H+ | cytosol | 2.4.2.-, 4.1.3.- | k141_26_7 or (k141_26_7 and k141_26_9) | -
Imidazolonepropionase | 4-Imidazolone-5-propanoate + H2O -> N-Formimidoyl-L-glutamate | cytosol | 3.5.2.7 | k141_46_18 | -
L methionine S oxide reductase  trdrd | L Methionine S oxide + Reduced thioredoxin -> H2O + L-Methionine + Oxidized thioredoxin | cytosol | 1.8.4.13, 1.8.4.14 | k141_72_108 | -
L methionine R oxide  H2O2 | Hydrogen peroxide + L-Methionine -> H2O + L methionine R oxide | cytosol | - | k141_72_108 | -
L methionine R oxide reductase  trdrd | L methionine R oxide + Reduced thioredoxin -> H2O + L-Methionine + Oxidized thioredoxin | cytosol | - | k141_72_108 | -
Phosphoribosyl AMP cyclohydrolase | H2O + 1-(5-Phosphoribosyl)-AMP -> 1-(5-Phosphoribosyl)-5-[(5-phosphoribosylamino)methylideneamino]imidazole-4-carboxamide | cytosol | 3.5.4.19 | k141_26_6 | -
5 deoxyribos 5 ylhomocysteinase | H2O + S-Ribosyl-L-homocysteine -> L-Homocysteine + D-Ribose | cytosol | 4.4.1.21 | - | -
O succinylhomoserine lyase  methanethiol | Methanethiol + O-Succinyl-L-homoserine -> H+ + L-Methionine + Succinate | cytosol | 4.2.99.9 | k141_72_85 | -
Tryptophanase  L cysteine | L-Cysteine + H2O -> Hydrogen sulfide + Ammonium + Pyruvate | cytosol | 4.4.1.1, 4.4.1.28, 4.4.1.8 | k141_70_20 | -
2 keto 4 methylthiobutyrate transamination | 2-keto-4-methylthiobutyrate + L-Aspartate -> L-Methionine + Oxaloacetate | cytosol | - | k141_64_26 | -

Genes: k141_46_124, k141_80_198, k141_72_312, k141_26_148, k141_26_7, k141_26_9, k141_46_18, k141_72_108, k141_26_6, k141_72_85, k141_70_20, k141_64_26